A KEGG organism pathway
Organism: Methylobacterium sp. NI91 (Prokaryotes > Bacteria > Alphaproteobacteria > Methylobacterium)
Derived from the reference map by orthology, which does not show that the pathway is active here.

## Reaction sequence 1 (genes listed for only part of it)
(1) Geranylgeranyl diphosphate => Prephytoene diphosphate. 2 Geranylgeranyl diphosphate <=> Diphosphate + Prephytoene diphosphate (R02065, EC 2.5.1.32). Catalysed by 15-cis-phytoene synthase: GU700_13805, GU700_20895.
(2) Prephytoene diphosphate => 15-cis-Phytoene. Prephytoene diphosphate <=> Diphosphate + 15-cis-Phytoene (R04218, EC 2.5.1.32). Catalysed by 15-cis-phytoene synthase: GU700_13805, GU700_20895.
(3) 15-cis-Phytoene => 15,9'-dicis-Phytofluene. Reaction R09653. No gene is listed for this step.
(4) 15,9'-dicis-Phytofluene => 9,15,9'-tricis-zeta-Carotene. Reaction R09654. No gene is listed for this step.
(5) 9,15,9'-tricis-zeta-Carotene => 9,9'-dicis-zeta-Carotene. Reaction R09655. No gene is listed for this step.
(6) 9,9'-dicis-zeta-Carotene => 7,9,9'-tricis-Neurosporene. Reaction R09656. No gene is listed for this step.
(7) 7,9,9'-tricis-Neurosporene => 7,9,7',9'-tetracis-Lycopene. Reaction R09658. No gene is listed for this step.
(8) 7,9,7',9'-tetracis-Lycopene => Lycopene. Reaction R07512. No gene is listed for this step.
(9) From the product of step 2: 15-cis-Phytoene => all-trans-Phytofluene. 15-cis-Phytoene + Acceptor <=> all-trans-Phytofluene + Reduced acceptor (R09692, EC 1.3.99.28, 1.3.99.29, 1.3.99.31). Catalysed by phytoene desaturase: crtI (GU700_13800), crtI (GU700_15915).
(10) all-trans-Phytofluene => all-trans-zeta-Carotene. all-trans-Phytofluene + Acceptor <=> all-trans-zeta-Carotene + Reduced acceptor (R04787, EC 1.3.99.28, 1.3.99.29, 1.3.99.31). Catalysed by phytoene desaturase: crtI.
(11) all-trans-zeta-Carotene => all-trans-Neurosporene. all-trans-zeta-Carotene + Reduced acceptor + Oxygen <=> all-trans-Neurosporene + 2 H2O + Acceptor (R04798, EC 1.3.99.26, 1.3.99.28, 1.3.99.31). Catalysed by phytoene desaturase: crtI.
(12) all-trans-Neurosporene => Lycopene. all-trans-Neurosporene + Reduced acceptor + Oxygen <=> Lycopene + Acceptor + 2 H2O (R04800, EC 1.3.99.26, 1.3.99.31). Catalysed by phytoene desaturase: crtI.

## Reaction sequence 2
(1) Lycopene => 1-Hydroxy-1,2-dihydrolycopene. Lycopene + H2O <=> 1-Hydroxy-1,2-dihydrolycopene (R07519, EC 4.2.1.131). Catalysed by carotenoid 1,2-hydratase: GU700_12420.
(2) 1-Hydroxy-1,2-dihydrolycopene => 3,4-Dehydrorhodopin. 1-Hydroxy-1,2-dihydrolycopene + Acceptor <=> 3,4-Dehydrorhodopin + Reduced acceptor (R07520, EC 1.3.99.27). Catalysed by 1-hydroxycarotenoid 3,4-desaturase: crtI (GU700_12425).
(3) 3,4-Dehydrorhodopin => Anhydrorhodovibrin. 3,4-Dehydrorhodopin + S-Adenosyl-L-methionine <=> Anhydrorhodovibrin + S-Adenosyl-L-homocysteine (R07521, EC 2.1.1.210). Catalysed by demethylspheroidene O-methyltransferase: GU700_12435.
(4) Anhydrorhodovibrin => Rhodovibrin. Anhydrorhodovibrin + H2O <=> Rhodovibrin (R07522, EC 4.2.1.131). Catalysed by carotenoid 1,2-hydratase: GU700_12420.
(5) Rhodovibrin <=> Hydroxyspirilloxanthin (R07523, EC 1.3.99.27). Catalysed by 1-hydroxycarotenoid 3,4-desaturase: crtI.
(6) Hydroxyspirilloxanthin => Spirilloxanthin. Hydroxyspirilloxanthin + S-Adenosyl-L-methionine <=> Spirilloxanthin + S-Adenosyl-L-homocysteine (R07524, EC 2.1.1.210). Catalysed by demethylspheroidene O-methyltransferase: GU700_12435.

## Further reactions
* 4,4'-Diaponeurosporen-4-al => 4,4'-Diaponeurosporenic acid. 4,4'-Diaponeurosporen-4-al + Reduced acceptor + Oxygen <=> 4,4'-Diaponeurosporenic acid + Acceptor + H2O (R09728, EC 1.2.99.-). Catalysed by diapolycopene oxygenase: crtI (GU700_15890).
* gamma-Carotene => 1'-Hydroxy-gamma-carotene. gamma-Carotene + H2O <=> 1'-Hydroxy-gamma-carotene (R07516, EC 4.2.1.131). Catalysed by carotenoid 1,2-hydratase: GU700_12420.
* 1'-Hydroxy-1',2'-dihydro-beta,psi-caroten-4'-one => Thiothece-474. 1'-Hydroxy-1',2'-dihydro-beta,psi-caroten-4'-one + S-Adenosyl-L-methionine <=> Thiothece-474 + S-Adenosyl-L-homocysteine (R12753, EC 2.1.1.210). Catalysed by demethylspheroidene O-methyltransferase: GU700_12435.
* Prephytoene diphosphate => 15-cis-Phytoene. Prephytoene diphosphate <=> all-trans-Phytoene + Diphosphate (R07270, EC 2.5.1.32). Catalysed by 15-cis-phytoene synthase: GU700_13805, GU700_20895.
* all-trans-Neurosporene => Chloroxanthin. all-trans-Neurosporene + H2O <=> Chloroxanthin (R07532, EC 4.2.1.131). Catalysed by carotenoid 1,2-hydratase: GU700_12420.
* Chloroxanthin => 3,4-Dihydrospheroidene. Chloroxanthin + S-Adenosyl-L-methionine <=> 3,4-Dihydrospheroidene + S-Adenosyl-L-homocysteine (R07533, EC 2.1.1.210). Catalysed by demethylspheroidene O-methyltransferase: GU700_12435.
* Chloroxanthin <=> Demethylspheroidene (R07534, EC 1.3.99.27). Catalysed by 1-hydroxycarotenoid 3,4-desaturase: crtI.
* Demethylspheroidene => Spheroidene. Demethylspheroidene + S-Adenosyl-L-methionine <=> Spheroidene + S-Adenosyl-L-homocysteine (R07535, EC 2.1.1.210). Catalysed by demethylspheroidene O-methyltransferase: GU700_12435.
* Spheroidene => Hydroxyspheroidene. Spheroidene + H2O <=> Hydroxyspheroidene (R07536, EC 4.2.1.131). Catalysed by carotenoid 1,2-hydratase: GU700_12420.
* Spheroidenone => Hydroxyspheroidenone. Spheroidenone + H2O <=> Hydroxyspheroidenone (R07539, EC 4.2.1.131). Catalysed by carotenoid 1,2-hydratase: GU700_12420.
* 1-Hydroxy-1,2-dihydrolycopene => 3,4-Dihydroanhydrorhodovibrin. 1-Hydroxy-1,2-dihydrolycopene + S-Adenosyl-L-methionine <=> 3,4-Dihydroanhydrorhodovibrin + S-Adenosyl-L-homocysteine (R07527, EC 2.1.1.210). Catalysed by demethylspheroidene O-methyltransferase: GU700_12435.
* 3,4-Dihydroanhydrorhodovibrin => 3',4'-Dihydrorhodovibrin. 3,4-Dihydroanhydrorhodovibrin + H2O <=> 3',4'-Dihydrorhodovibrin (R07528, EC 4.2.1.131). Catalysed by carotenoid 1,2-hydratase: GU700_12420.
* 3',4'-Dihydrorhodovibrin => 3,4,3',4'-Tetrahydrospirilloxanthin. 3',4'-Dihydrorhodovibrin + S-Adenosyl-L-methionine <=> 3,4,3',4'-Tetrahydrospirilloxanthin + S-Adenosyl-L-homocysteine (R07529, EC 2.1.1.210). Catalysed by demethylspheroidene O-methyltransferase: GU700_12435.
* 4,4'-Diaponeurosporene => 4,4'-Diaponeurosporenic acid. 4,4'-Diaponeurosporene + 3 Reduced acceptor + 3 Oxygen <=> 4,4'-Diaponeurosporenic acid + 3 Acceptor + 4 H2O (R07654). Catalysed by diapolycopene oxygenase: crtI.
* 4,4'-Diapolycopene => 4,4'-Diapolycopenedial. 4,4'-Diapolycopene + 4 Reduced acceptor + 4 Oxygen <=> 4,4'-Diapolycopenedial + 4 Acceptor + 6 H2O (R09671, EC 1.14.99.44). Catalysed by diapolycopene oxygenase: crtI.
* Chlorobactene => Hydroxychlorobactene. Chlorobactene + H2O <=> Hydroxychlorobactene (R07543, EC 4.2.1.131). Catalysed by carotenoid 1,2-hydratase: GU700_12420.
* 1'-Hydroxy-gamma-carotene <=> 1'-Hydroxytorulene (R07517, EC 1.14.99.-). Catalysed by 1-hydroxycarotenoid 3,4-desaturase: crtI.

## Other genes on the map
* GU700_15880

Name of this pathway: Carotenoid biosynthesis - Methylobacterium sp. NI91
KEGG pathway meni00906
Class: Metabolism > Metabolism of terpenoids and polyketides

## Modules complete in this genome
* Lycopene biosynthesis, geranylgeranyl-PP => lycopene (M00097)
* Spirilloxanthin biosynthesis, bacteria, lycopene => spirilloxanthin (M01039)
